AGORA2 Aeromonas veronii AMC35: Alanine and aspartate metabolism
Organism: Aeromonas veronii AMC35
14 reactions and 23 genes.

reaction | equation | compartment | EC | gene rule | PMID
ALAD_L: L-alanine dehydrogenase | L-alanine + H2O + NAD+ => H+ + NADH + Ammonium + Pyruvate | cytosol | 1.4.1.1 | 1073385.3.2198.peg | -
L_ALAOPAT: ala-L[c]:3-oxopropanoate aminotransferase | 2-methyl-3-oxopropanoate + L-alanine <=> (S)-3-aminoisobutyric acid + Pyruvate | cytosol | 2.6.1.18 | HMPREF1170_RS01610 or HMPREF1170_RS03280 | -
ALAR: Alanine Racemase | L-alanine <=> D-alanine | cytosol | 5.1.1.1 | 1073385.3.3103.peg or 1073385.3.3658.peg | -
ALAALA: D-alanine--D-alanine ligase (EC 6.3.2.4) | 2 D-alanine + ATP => ADP + D-Alanyl-D-alanine + H+ + phosphate | cytosol | 6.3.2.4 | - | -
DAAD: D-Amino acid dehydrogenase | D-alanine + FAD + H2O => FADH2 + Ammonium + Pyruvate | cytosol | 1.4.99.1 | WP_005360259.1 or HMPREF1170_RS11885 | -
NACASPAH: N-Acetyl-L-Aspartate Amidohydrolase | N-acetyl-L-aspartate(2-) + H2O => Acetate + L-aspartate | cytosol | 3.5.1.15 | HMPREF1170_RS03195 | -
ARGSS: Argininosuccinate Synthase | L-aspartate + ATP + L-citrulline => AMP + N(omega)-(L-Arginino)succinate + H+ + Diphosphate | cytosol | 6.3.4.5 | 1073385.3.60_23.peg | -
ARGSL: Argininosuccinate Lyase | N(omega)-(L-Arginino)succinate <=> L-arginine + Fumarate | cytosol | 4.3.2.1 | 1073385.3.3331_25.peg or 1073385.3.61_26.peg | -
ASNS1: Asparagine Synthase (Glutamine-Hydrolysing) | L-aspartate + ATP + L-glutamine + H2O => AMP + L-asparagine + L-glutamate + H+ + Diphosphate | cytosol | 6.3.5.4 | 1073385.3.2958_11.peg | -
HAGAT: L-Asparagine:hydroxylamine gamma-aspartyltransferase | L-asparagine + H+ + Hydroxylamine <=> L-Aspartylhydroxamate + Ammonium | cytosol | - | FOB40_RS05305 [WP_005333572.1] | -
r0127: L-Asparagine Amidohydrolase / Cyanoamino Acid Metabolism / Nitrogen Metabolism Ec:3.5.1.1 Ec:3.5.1.38 | L-asparagine + H2O => L-aspartate + Ammonium | cytosol | 3.5.1.38 | 1073385.3.3604_16.peg or 1073385.3.887_15.peg | -
ASNS2: asparagine synthetase | L-aspartate + ATP + Ammonium => AMP + L-asparagine + H+ + Diphosphate | cytosol | 6.3.1.1 | 1073385.3.712.peg | -
ASPT: L-aspartase | L-aspartate => Fumarate + Ammonium | cytosol | 4.3.1.1 | HMPREF1170_RS05520 or aspA [WP_005340569.1] | -
ASPTA: Aspartate Transaminase | 2-Oxoglutarate + L-aspartate <=> L-glutamate + Oxaloacetate | cytosol | 2.6.1.1 | 1073385.3.1960.peg or 1073385.3.1990.peg or 1073385.3.3212.peg or 1073385.3.3787.peg or 1073385.3.847.peg | -